AGORA2 Enterococcus faecium E1133: Tyrosine metabolism
Organism: Enterococcus faecium E1133
5 reactions and 8 genes.

1. 3-Hydroxy-L-Tyrosine Carboxy-Lyase, EC 4.1.1.28
   L-dopa + H+ -> CO2 + Dopamine  (cytosol)
   Genes: 1138890.3.1988.peg

2. prephenate dehydrogenase, EC 1.3.1.12
   NAD+ + Prephenate -> 3-(4-hydroxyphenyl)pyruvate + CO2 + NADH  (cytosol)
   Genes: 1138890.3.322_15.peg

3. Tyrosine Transaminase, EC 2.6.1.1, 2.6.1.5, 2.6.1.57, 2.6.1.9
   2-Oxoglutarate + L-tyrosine <-> 3-(4-hydroxyphenyl)pyruvate + L-glutamate  (cytosol)
   Genes: 1138890.3.1000_21.peg or 1138890.3.1539_18.peg or 1138890.3.2079_21.peg or 1138890.3.2253_21.peg or 1138890.3.3001_21.peg

4. PrephenateNADP+ oxidoreductase(decarboxylating), EC 1.3.1.13
   NADP+ + Prephenate -> 3-(4-hydroxyphenyl)pyruvate + CO2 + NADPH  (cytosol)
   Genes: OGS_RS05505

5. L-Tyrosine Carboxy-Lyase, EC 4.1.1.25, 4.1.1.28
   H+ + L-tyrosine -> CO2 + Tyramine  (cytosol)
   Genes: 1138890.3.1988.peg